One subsystem of H. lacustris v0.0.1 (asaldivar93/haematococcus_lacustris), a genome-scale metabolic model of an organism or community that the file does not name: 10 reactions and 9 genes.

1. acetamidase
   acetamide + H2O -> Acetate + H+ + Ammonium  (cytoplasm)
   Genes: KAJ9529975.1

2. carbamoyl-phosphate synthase (ammonia), EC 6.3.4.16
   2 ATP + CO2 + H2O + Ammonium -> 2 ADP + Carbamoyl phosphate + 3 H+ + Phosphate  (chloroplast)
   Genes: KAJ9522284.1

3. glutamate synthase (NADPH), EC 1.4.1.13
   2-Oxoglutarate + L-Glutamine + H+ + NADPH -> 2 L-Glutamate + NADP+  (chloroplast)
   Genes: KAJ9522173.1

4. glycine synthase
   CO2 + 5,10-Methylenetetrahydrofolate + NADH + Ammonium -> Glycine + NAD+ + 5,6,7,8-Tetrahydrofolate  (mitochondrion)
   Genes: KAJ9534612.1

5. nitrite reductase (NO-forming)
   Ferrocytochrome c + 2 H+ + Nitrite -> Ferricytochrome c + H2O + Nitric oxide  (chloroplast)
   Genes: KAJ9517338.1

6. Ammonia:ferredoxin oxidoreductase, EC 1.7.7.1
   6 Reduced ferredoxin + 8 H+ + Nitrite -> 6 Oxidized ferredoxin + 2 H2O + Ammonium  (chloroplast)
   Genes: KAJ9515907.1

7. nitric oxide, NADH2:oxygen oxidoreductase, EC 1.14.12.17
   NADH + 2 Nitric oxide + 2 O2 -> H+ + NAD+ + 2 Nitrate  (cytoplasm)
   Genes: KAJ9529807.1

8. nitrate reductase (NADH), EC 1.7.1.1, 1.7.1.2
   H+ + NADH + Nitrate -> H2O + NAD+ + Nitrite  (cytoplasm)
   Genes: KAJ9531209.1

9. nitric oxide, NADPH2:oxygen oxidoreductase, EC 1.14.12.17
   NADPH + 2 Nitric oxide + 2 O2 -> H+ + NADP+ + 2 Nitrate  (cytoplasm)
   Genes: KAJ9529807.1

10. urea carboxylase, mitochondria, EC 6.3.4.6
   ATP + Bicarbonate + Urea -> ADP + Allophanate + 2 H+ + Phosphate  (mitochondrion)
   Genes: KAJ9513013.1

Subsystem: G_Nitrogen metabolism